One subsystem of output_pathwaytools_HS (PaulineGHG/aucomana), a genome-scale metabolic model of an organism or community that the file does not name: 7 reactions and 18 genes.

1. dihydroorotase, homodimeric type
   (S)-dihydroorotate + H2O ⇌ H+ + N-carbamoyl-L-aspartate  (cytosol)
   Genes: EcHS_A1185

2. aspartate carbamoyltransferase
   L-aspartate + carbamoyl phosphate ⇌ H+ + phosphate + N-carbamoyl-L-aspartate  (cytosol)
   Genes: (EcHS_A4500) or (EcHS_A4501)

3. glutaminase
   L-glutamine + H2O → L-glutamate + ammonium  (cytosol)
   Genes: (EcHS_A2164) or (EcHS_A0035) or (EcHS_A2658) or (EcHS_A2924) or (EcHS_A0717) or (EcHS_A2162) or (EcHS_A0036) or (EcHS_A3405) or (EcHS_A0564) or (EcHS_A1606) or (EcHS_A3406)

4. orotate phosphoribosyltransferase
   orotidine 5'-phosphate + diphosphate ⇌ 5-phospho-α-D-ribose 1-diphosphate + orotate  (cytosol)
   Genes: EcHS_A3851

5. orotidine 5'-phosphate decarboxylase
   H+ + orotidine 5'-phosphate → CO2 + UMP  (cytosol)
   Genes: (EcHS_A1393) or (EcHS_A4440)

6. carbamoyl-phosphate synthase
   2 ATP + hydrogencarbonate + ammonium → 2 ADP + phosphate + carbamoyl phosphate + 2 H+  (cytosol)
   Genes: (EcHS_A0035) or (EcHS_A0036)

7. dihydroorotate oxidase
   fumarate + (S)-dihydroorotate → orotate + succinate  (cytosol)
   Genes: (EcHS_A1054) or (EcHS_A1185)

Genes: EcHS_A4500, EcHS_A4501, EcHS_A1185, EcHS_A2164, EcHS_A0035, EcHS_A2658, EcHS_A2924, EcHS_A0717, EcHS_A2162, EcHS_A0036, EcHS_A3405, EcHS_A0564, EcHS_A1606, EcHS_A3406, EcHS_A3851, EcHS_A1393, EcHS_A4440, EcHS_A1054

Subsystem: UMP biosynthesis II